Pantothenate and CoA biosynthesis in Indolivaga capnocytophagoides
Subsystem of 45254.7 (emmamglass/ProbioticsAndWomensHealth), a genome-scale metabolic model of Indolivaga capnocytophagoides. It holds 13 reactions and 15 genes.
The model file names no subsystems; reactions are grouped by the subsystem or pathway that their identifiers have in BiGG, VMH, KEGG or MetaCyc, so a group may be only a fragment of its pathway.
The model names genes by KEGG entries, such as dys:G7050_02115. These are probably homologs, not this organism's own genes.

reaction | equation | compartment | EC | gene rule | PMID
CoA:apo-[acyl-carrier-protein] pantetheinephosphotransferase | apo-ACP + CoA <=> Adenosine 3-5-bisphosphate + ACP | cytosol | 2.7.8.-, 2.7.8.7 | dys:G7050_02115 or nci:NCTC10296_00707 | -
(R)-Pantoate:NADP+ 2-oxidoreductase | Pantoate + NADP <=> NADPH + H+ + 2-Dehydropantoate | cytosol | 1.1.1.169 | sdz:Asd1617_00381 or pru:PRU_1142 | -
3-CH3-2-OXOBUTANOATE-OH-CH3-XFER-RXN | H2O + 3-Methyl-2-oxobutanoate + 5-10-Methylenetetrahydrofolate <=> 2-Dehydropantoate + Tetrahydrofolate | cytosol | 2.1.2.11 | dys:G7050_08905 | -
Acetolactate Synthase | 2 Pyruvate + H+ => ALCTT + CO2 | cytosol | 2.2.1.6 | dys:G7050_07855 or dys:G7050_14335 or dys:G7050_07870 | -
2,3-Dihydroxy-3-Methylbutanoate:Nadp+ Oxidoreductase (Isomerizing) | NADPH + H+ + ALCTT <=> NADP + 2,3-Dihydroxy-isovalerate | cytosol | 1.1.1.86 | dys:G7050_07845 | -
2,3-Dihydroxy-3-methylbutanoate hydro-lyase | 2,3-Dihydroxy-isovalerate => H2O + 3-Methyl-2-oxobutanoate | cytosol | 4.2.1.9 | dys:G7050_07880 | -
ATP:pantothenate 4'-phosphotransferase | Pantetheine + ATP <=> Phosphopantetheine + ADP + H+ | cytosol | 2.7.1.33, 2.7.1.34 | dys:G7050_15415 | -
Pantetheine-Phosphate Adenylyltransferase | ATP + Phosphopantetheine => PPi + Dephospho-CoA | cytosol | 2.7.7.3 | dys:G7050_03825 | -
Dephospho-Coa Kinase | Dephospho-CoA + ATP => ADP + CoA + H+ | cytosol | 2.7.1.24 | dys:G7050_15965 or pdt:Prede_1602 | -
ATP:pantothenate 4'-phosphotransferase | PAN + ATP <=> 4-phosphopantothenate + ADP + H+ | cytosol | 2.7.1.33 | dys:G7050_15415 | -
(R)-4'-Phosphopantothenate:L-Cysteine Ligase | 4-phosphopantothenate + CTP + L-Cysteine => PPi + CMP + 2 H+ + (R)-4'-Phosphopantothenoyl-L-cysteine | cytosol | 6.3.2.5 | dys:G7050_03120 | -
ATP:pantothenate 4'-phosphotransferase | N-Pantothenoylcysteine + ATP <=> (R)-4'-Phosphopantothenoyl-L-cysteine + ADP + H+ | cytosol | 2.7.1.33 | dys:G7050_15415 | -
N-[(R)-4'-Phosphopantothenoyl]-L-cysteine carboxy-lyase | (R)-4'-Phosphopantothenoyl-L-cysteine + H+ => CO2 + Phosphopantetheine | cytosol | 4.1.1.36 | dys:G7050_03120 | -